A KEGG organism pathway
Organism: Bacillus velezensis UCMB5036 (Prokaryotes > Bacteria > Bacilli > Bacillus)
The steps and any description are KEGG's general ones. This genome's genes are matched to them by orthology.

## Reaction sequence 1
(1) Pyruvate => (S)-2-Acetolactate. (S)-2-Acetolactate + CO2 <=> 2 Pyruvate (R00226, EC 2.2.1.6). Catalysed by acetolactate synthase I/II/III large subunit: ilvB (BAM5036_2478), alsS (BAM5036_3242); acetolactate synthase I/III small subunit: ilvH (BAM5036_2477).
(2) (S)-2-Acetolactate <=> 3-Hydroxy-3-methyl-2-oxobutanoic acid (R05071, EC 1.1.1.86). Catalysed by ketol-acid reductoisomerase: ilvC (BAM5036_2476).
(3) 3-Hydroxy-3-methyl-2-oxobutanoic acid => (R)-2,3-Dihydroxy-3-methylbutanoate. (R)-2,3-Dihydroxy-3-methylbutanoate + NADP+ <=> 3-Hydroxy-3-methyl-2-oxobutanoic acid + NADPH + H+ (R04440, EC 1.1.1.86). Catalysed by ketol-acid reductoisomerase: ilvC.
  Alternative to steps 2-3: (S)-2-Acetolactate => (R)-2,3-Dihydroxy-3-methylbutanoate. (R)-2,3-Dihydroxy-3-methylbutanoate + NADP+ <=> (S)-2-Acetolactate + NADPH + H+ (R04439, EC 1.1.1.86). Catalysed by ketol-acid reductoisomerase: ilvC.
(4) (R)-2,3-Dihydroxy-3-methylbutanoate => 3-Methyl-2-oxobutanoic acid. (R)-2,3-Dihydroxy-3-methylbutanoate <=> 3-Methyl-2-oxobutanoic acid + H2O (R04441, EC 4.2.1.9). Catalysed by dihydroxy-acid dehydratase: ilvD (BAM5036_1929).
(5) 3-Methyl-2-oxobutanoic acid <=> L-Valine. L-Valine + 2-Oxoglutarate <=> 3-Methyl-2-oxobutanoic acid + L-Glutamate (R01214, EC 2.6.1.42). Catalysed by branched-chain amino acid aminotransferase: ilvE (BAM5036_0231), ilvK (BAM5036_3495).
(6) New starting compound: 2-Oxobutanoate => (S)-2-Aceto-2-hydroxybutanoate. Pyruvate + 2-Oxobutanoate <=> (S)-2-Aceto-2-hydroxybutanoate + CO2 (R08648, EC 2.2.1.6). Catalysed by acetolactate synthase I/II/III large subunit: ilvB, alsS; acetolactate synthase I/III small subunit: ilvH.
(7) (S)-2-Aceto-2-hydroxybutanoate <=> (R)-3-Hydroxy-3-methyl-2-oxopentanoate (R05069, EC 1.1.1.86). Catalysed by ketol-acid reductoisomerase: ilvC.
(8) (R)-3-Hydroxy-3-methyl-2-oxopentanoate => (R)-2,3-Dihydroxy-3-methylpentanoate. (R)-2,3-Dihydroxy-3-methylpentanoate + NADP+ <=> (R)-3-Hydroxy-3-methyl-2-oxopentanoate + NADPH + H+ (R05068, EC 1.1.1.86). Catalysed by ketol-acid reductoisomerase: ilvC.
(9) (R)-2,3-Dihydroxy-3-methylpentanoate => (S)-3-Methyl-2-oxopentanoic acid. (R)-2,3-Dihydroxy-3-methylpentanoate <=> (S)-3-Methyl-2-oxopentanoic acid + H2O (R05070, EC 4.2.1.9). Catalysed by dihydroxy-acid dehydratase: ilvD.
(10) (S)-3-Methyl-2-oxopentanoic acid <=> L-Isoleucine. L-Isoleucine + 2-Oxoglutarate <=> (S)-3-Methyl-2-oxopentanoic acid + L-Glutamate (R02199, EC 2.6.1.42). Catalysed by branched-chain amino acid aminotransferase: ilvE, ilvK.

## Reaction sequence 2
(1) Oxaloacetate + Acetyl-CoA => Citrate. Citrate + CoA <=> Acetyl-CoA + H2O + Oxaloacetate (R00351, EC 2.3.3.1, 2.3.3.5). Catalysed by citrate synthase: citA (BAM5036_0872), mmgD (BAM5036_2165), citZ (BAM5036_2558).
(2) Citrate => Isocitrate. Citrate <=> cis-Aconitate + H2O (R01325, EC 4.2.1.3). Catalysed by aconitate hydratase: citB (BAM5036_1719). Then: Isocitrate <=> cis-Aconitate + H2O (R01900, EC 4.2.1.3). Catalysed by aconitate hydratase: citB. Alternatively: Citrate <=> Isocitrate (R01324, EC 4.2.1.3). Catalysed by aconitate hydratase: citB.
(3) Isocitrate => 2-Oxoglutarate. Isocitrate + NADP+ <=> Oxalosuccinate + NADPH + H+ (R01899, EC 1.1.1.42). Catalysed by isocitrate dehydrogenase: icd (BAM5036_2557). Then: Oxalosuccinate <=> 2-Oxoglutarate + CO2 (R00268, EC 1.1.1.42). Catalysed by isocitrate dehydrogenase: icd. Alternatively: Isocitrate + NADP+ <=> 2-Oxoglutarate + CO2 + NADPH + H+ (R00267, EC 1.1.1.42). Catalysed by isocitrate dehydrogenase: icd.

## Reaction sequence 3
(1) L-Glutamate => N-Acetyl-L-glutamate. Acetyl-CoA + L-Glutamate <=> CoA + N-Acetyl-L-glutamate (R00259, EC 2.3.1.1). Catalysed by glutamate N-acetyltransferase / amino-acid N-acetyltransferase: argJ (BAM5036_1020).
(2) N-Acetyl-L-glutamate => N-Acetyl-L-glutamate 5-phosphate. ATP + N-Acetyl-L-glutamate <=> ADP + N-Acetyl-L-glutamate 5-phosphate (R02649, EC 2.7.2.8). Catalysed by acetylglutamate kinase: argB (BAM5036_1021).
(3) N-Acetyl-L-glutamate 5-phosphate => N-Acetyl-L-glutamate 5-semialdehyde. N-Acetyl-L-glutamate 5-semialdehyde + Orthophosphate + NADP+ <=> N-Acetyl-L-glutamate 5-phosphate + NADPH + H+ (R03443, EC 1.2.1.38). Catalysed by N-acetyl-gamma-glutamyl-phosphate reductase: argC (BAM5036_1019).
(4) N-Acetyl-L-glutamate 5-semialdehyde => N-Acetylornithine. N-Acetylornithine + 2-Oxoglutarate <=> N-Acetyl-L-glutamate 5-semialdehyde + L-Glutamate (R02283, EC 2.6.1.11). Catalysed by acetylornithine/N-succinyldiaminopimelate aminotransferase: argD (BAM5036_1022).
(5) N-Acetylornithine => L-Ornithine. N-Acetylornithine + H2O <=> Acetate + L-Ornithine (R00669, EC 3.5.1.16). Catalysed by acetylornithine deacetylase: yodQ (BAM5036_1886). Alternatively: N-Acetylornithine + L-Glutamate <=> L-Ornithine + N-Acetyl-L-glutamate (R02282, EC 2.3.1.35). Catalysed by glutamate N-acetyltransferase / amino-acid N-acetyltransferase: argJ.

## Reaction sequence 4
(1) 3-Methyl-2-oxobutanoic acid + Acetyl-CoA => alpha-Isopropylmalate. alpha-Isopropylmalate + CoA <=> Acetyl-CoA + 3-Methyl-2-oxobutanoic acid + H2O (R01213, EC 2.3.3.13). Catalysed by 2-isopropylmalate synthase: leuA (BAM5036_2475).
(2) alpha-Isopropylmalate => (2R,3S)-3-Isopropylmalate. alpha-Isopropylmalate <=> 2-Isopropylmaleate + H2O (R03968, EC 4.2.1.33). Catalysed by 3-isopropylmalate/(R)-2-methylmalate dehydratase large subunit: leuC (BAM5036_2473); 3-isopropylmalate/(R)-2-methylmalate dehydratase small subunit: leuD (BAM5036_2472). Then: (2R,3S)-3-Isopropylmalate <=> 2-Isopropylmaleate + H2O (R04001, EC 4.2.1.33). Catalysed by 3-isopropylmalate/(R)-2-methylmalate dehydratase large subunit: leuC; 3-isopropylmalate/(R)-2-methylmalate dehydratase small subunit: leuD.
(3) (2R,3S)-3-Isopropylmalate => 4-Methyl-2-oxopentanoate. (2R,3S)-3-Isopropylmalate + NAD+ <=> (2S)-2-Isopropyl-3-oxosuccinate + NADH + H+ (R04426, EC 1.1.1.85). Catalysed by 3-isopropylmalate dehydrogenase: leuB (BAM5036_2474). Then: 4-Methyl-2-oxopentanoate + CO2 <=> (2S)-2-Isopropyl-3-oxosuccinate (R01652). Non-enzymatic.

## Reaction sequence 5 (genes listed for only part of it)
(1) Pyruvate => (R)-2-Methylmalate. Reaction R07399. No gene is listed for this step.
(2) (R)-2-Methylmalate => 2-Methylmaleate. (R)-2-Methylmalate <=> 2-Methylmaleate + H2O (R03896, EC 4.2.1.35). Catalysed by 3-isopropylmalate/(R)-2-methylmalate dehydratase large subunit: leuC; 3-isopropylmalate/(R)-2-methylmalate dehydratase small subunit: leuD.
(3) 2-Methylmaleate => D-erythro-3-Methylmalate. 2-Methylmaleate + H2O <=> D-erythro-3-Methylmalate (R03898, EC 4.2.1.35). Catalysed by 3-isopropylmalate/(R)-2-methylmalate dehydratase large subunit: leuC; 3-isopropylmalate/(R)-2-methylmalate dehydratase small subunit: leuD.
(4) D-erythro-3-Methylmalate => 2-Oxobutanoate. 2-Oxobutanoate + CO2 + NADH + H+ <=> D-erythro-3-Methylmalate + NAD+ (R00994, EC 1.1.1.85). Catalysed by 3-isopropylmalate dehydrogenase: leuB.

## Further reactions
  L-Aspartate => 4-Phospho-L-aspartate. ATP + L-Aspartate <=> ADP + 4-Phospho-L-aspartate (R00480, EC 2.7.2.4). Catalysed by aspartate kinase: yclM (BAM5036_0362), dapG (BAM5036_1597), lysC (BAM5036_2494).
  4-Phospho-L-aspartate => L-Aspartate 4-semialdehyde. L-Aspartate 4-semialdehyde + Orthophosphate + NADP+ <=> 4-Phospho-L-aspartate + NADPH + H+ (R02291, EC 1.2.1.11). Catalysed by aspartate-semialdehyde dehydrogenase: asd (BAM5036_1596).
  Links 2-Oxoglutarate + L-Phenylalanine and L-Glutamate + Phenylpyruvate. L-Phenylalanine + 2-Oxoglutarate <=> Phenylpyruvate + L-Glutamate (R00694, EC 2.6.1.1). Catalysed by aspartate aminotransferase: aspB (BAM5036_1979); aspartate aminotransferase: yhdR (BAM5036_0882).
  Links 2-Oxoglutarate + L-Tyrosine and L-Glutamate + 3-(4-Hydroxyphenyl)pyruvate. L-Tyrosine + 2-Oxoglutarate <=> 3-(4-Hydroxyphenyl)pyruvate + L-Glutamate (R00734, EC 2.6.1.1). Catalysed by aspartate aminotransferase: aspB; aspartate aminotransferase: yhdR.
  2-Oxoglutarate => Succinyl-CoA. 2-Oxoglutarate + CoA + NAD+ <=> Succinyl-CoA + CO2 + NADH + H+ (R08549, EC 1.2.1.105). Catalysed by 2-oxoglutarate dehydrogenase E1 component: odhA (BAM5036_1844); dihydrolipoyl dehydrogenase: acoL (BAM5036_0744), pdhD (BAM5036_1383), lpdV (BAM5036_2157); 2-oxoglutarate dehydrogenase E2 component (dihydrolipoamide succinyltransferase): odhB (BAM5036_1843).
  2-Oxoadipate => Glutaryl-CoA. 2-Oxoadipate + CoA + NAD+ <=> Glutaryl-CoA + CO2 + NADH + H+ (R01933, EC 1.2.1.-). Catalysed by dihydrolipoyl dehydrogenase: acoL, pdhD, lpdV; 2-oxoglutarate dehydrogenase E2 component (dihydrolipoamide succinyltransferase): odhB.
  2-Oxoadipate <=> L-2-Aminoadipate. L-2-Aminoadipate + 2-Oxoglutarate <=> 2-Oxoadipate + L-Glutamate (R01939, EC 2.6.1.39). Catalysed by 2-aminoadipate transaminase: lysN (BAM5036_3063).
  Pyruvate => Acetyl-CoA. Pyruvate + CoA + NAD+ <=> Acetyl-CoA + CO2 + NADH + H+ (R00209, EC 1.2.1.104). Catalysed by pyruvate dehydrogenase E1 component subunit alpha: pdhA (BAM5036_1380); pyruvate dehydrogenase E1 component subunit beta: pdhB (BAM5036_1381); dihydrolipoyl dehydrogenase: acoL, pdhD, lpdV; pyruvate dehydrogenase E2 component (dihydrolipoyllysine-residue acetyltransferase): acoC (BAM5036_0743), pdhC (BAM5036_1382).
  (S)-2-Acetolactate => (R)-Acetoin. (S)-2-Acetolactate <=> (R)-Acetoin + CO2 (R02948, EC 4.1.1.5). Catalysed by acetolactate decarboxylase: alsD (BAM5036_3241).
  3-Methyl-2-oxobutanoic acid => 2-Methylpropanoyl-CoA. 3-Methyl-2-oxobutanoic acid + CoA + NAD+ <=> 2-Methylpropanoyl-CoA + CO2 + NADH + H+ (R01210, EC 1.2.1.25). Catalysed by 2-oxoisovalerate dehydrogenase E1 component subunit alpha: bkdAA (BAM5036_2156); 2-oxoisovalerate dehydrogenase E1 component subunit beta: bkdAB (BAM5036_2155); dihydrolipoyl dehydrogenase: acoL, pdhD, lpdV; 2-oxoisovalerate dehydrogenase E2 component (dihydrolipoyl transacylase): bkdB (BAM5036_2154).
  2-Oxobutanoate <=> (S)-2-Aminobutanoate. (S)-2-Aminobutanoate + 2-Oxoglutarate <=> 2-Oxobutanoate + L-Glutamate (R10991, EC 2.6.1.42). Catalysed by branched-chain amino acid aminotransferase: ilvE, ilvK.
  (S)-3-Methyl-2-oxopentanoic acid => (S)-2-Methylbutanoyl-CoA. (S)-3-Methyl-2-oxopentanoic acid + CoA + NAD+ <=> (S)-2-Methylbutanoyl-CoA + CO2 + NADH + H+ (R03171, EC 1.2.1.25). Catalysed by 2-oxoisovalerate dehydrogenase E1 component subunit alpha: bkdAA; 2-oxoisovalerate dehydrogenase E1 component subunit beta: bkdAB; dihydrolipoyl dehydrogenase: acoL, pdhD, lpdV; 2-oxoisovalerate dehydrogenase E2 component (dihydrolipoyl transacylase): bkdB.
  Oxaloacetate <=> L-Aspartate. L-Aspartate + 2-Oxoglutarate <=> Oxaloacetate + L-Glutamate (R00355, EC 2.6.1.1). Catalysed by aspartate aminotransferase: aspB; aspartate aminotransferase: yhdR.
  alpha-Isopropylmalate => (2R,3S)-3-Isopropylmalate. (2R,3S)-3-Isopropylmalate <=> alpha-Isopropylmalate (R10170, EC 4.2.1.33). Catalysed by 3-isopropylmalate/(R)-2-methylmalate dehydratase large subunit: leuC; 3-isopropylmalate/(R)-2-methylmalate dehydratase small subunit: leuD.
  (2R,3S)-3-Isopropylmalate => 4-Methyl-2-oxopentanoate. (2R,3S)-3-Isopropylmalate + NAD+ <=> 4-Methyl-2-oxopentanoate + CO2 + NADH + H+ (R10052, EC 1.1.1.85). Catalysed by 3-isopropylmalate dehydrogenase: leuB.
  4-Methyl-2-oxopentanoate <=> L-Leucine. L-Leucine + 2-Oxoglutarate <=> 4-Methyl-2-oxopentanoate + L-Glutamate (R01090, EC 2.6.1.42). Catalysed by branched-chain amino acid aminotransferase: ilvE, ilvK.
  4-Methyl-2-oxopentanoate => 3-Methylbutanoyl-CoA. 4-Methyl-2-oxopentanoate + CoA + NAD+ <=> 3-Methylbutanoyl-CoA + CO2 + NADH + H+ (R01651, EC 1.2.1.25). Catalysed by 2-oxoisovalerate dehydrogenase E1 component subunit alpha: bkdAA; 2-oxoisovalerate dehydrogenase E1 component subunit beta: bkdAB; dihydrolipoyl dehydrogenase: acoL, pdhD, lpdV; 2-oxoisovalerate dehydrogenase E2 component (dihydrolipoyl transacylase): bkdB.
  L-Alanine <=> Pyruvate. L-Alanine + Glyoxylate <=> Pyruvate + Glycine (R00369, EC 2.6.1.-). Catalysed by 2-aminoadipate transaminase: lysN.
  2-(2'-Methylthio)ethylmalic acid <=> 3-(2'-Methylthio)ethylmalic acid (R08620, EC 4.2.1.170). Catalysed by 3-isopropylmalate/(R)-2-methylmalate dehydratase large subunit: leuC.
  Links 2-Oxo-5-methylthiopentanoic acid and Homomethionine. 2-Oxo-5-methylthiopentanoic acid + L-Amino acid <=> Homomethionine + 2-Oxo acid (R08622, EC 2.6.1.-). Catalysed by branched-chain amino acid aminotransferase: ilvE, ilvK.
  2-(3'-Methylthio)propylmalic acid <=> 3-(3'-Methylthio)propylmalic acid (R08624, EC 4.2.1.170). Catalysed by 3-isopropylmalate/(R)-2-methylmalate dehydratase large subunit: leuC.
  Links 2-Oxo-6-methylthiohexanoic acid and Dihomomethionine. 2-Oxo-6-methylthiohexanoic acid + L-Amino acid <=> Dihomomethionine + 2-Oxo acid (R08626, EC 2.6.1.-). Catalysed by branched-chain amino acid aminotransferase: ilvE, ilvK.
  2-(4'-Methylthio)butylmalic acid <=> 3-(4'-Methylthio)butylmalic acid (R08628, EC 4.2.1.170). Catalysed by 3-isopropylmalate/(R)-2-methylmalate dehydratase large subunit: leuC.
  2-(5'-Methylthio)pentylmalic acid <=> 3-(5'-Methylthio)pentylmalic acid (R08634, EC 4.2.1.170). Catalysed by 3-isopropylmalate/(R)-2-methylmalate dehydratase large subunit: leuC.
  2-(6'-Methylthio)hexylmalic acid <=> 3-(6'-Methylthio)hexylmalic acid (R08641, EC 4.2.1.170). Catalysed by 3-isopropylmalate/(R)-2-methylmalate dehydratase large subunit: leuC.
  2-(7'-Methylthio)heptylmalic acid <=> 3-(7'-Methylthio)heptylmalic acid (R08645, EC 4.2.1.170). Catalysed by 3-isopropylmalate/(R)-2-methylmalate dehydratase large subunit: leuC.

The pathway described above: 2-Oxocarboxylic acid metabolism - Bacillus velezensis UCMB5036
KEGG pathway baml01210
Class: Pathway map

2-Oxocarboxylic acids, also called 2-oxo acids and alpha-keto acids, are the most elementary set of metabolites that includes pyruvate (2-oxopropanoate), 2-oxobutanoate, oxaloacetate (2-oxosuccinate) and 2-oxoglutarate. This diagram illustrates the architecture of chain extension and modification reaction modules for 2-oxocarboxylic acids. The chain extension module RM001 is a tricarboxylic pathway where acetyl-CoA derived carbon is used to extend the chain length by one. The chain modification modules RM002 (including RM032) and RM033, together with a reductive amination step (RC00006 or RC00036), generate basic and branched-chain amino acids, respectively. The modification module RM030 is used in the biosynthesis of glucosinolates, a class of plant secondary metabolites, for conversion to oxime followed by addition of thio-glucose moiety. Furthermore, the chain extension from 2-oxoadipate to 2-oxosuberate is followed by coenzyme B biosynthesis in methonogenic archaea.

## Modules complete in this genome
  Valine/isoleucine biosynthesis, pyruvate => valine / 2-oxobutanoate => isoleucine (M00019)
  Ornithine biosynthesis, glutamate => ornithine (M00028)
  Citrate cycle, first carbon oxidation, oxaloacetate => 2-oxoglutarate (M00010)
  Citrate cycle, second carbon oxidation, 2-oxoglutarate => oxaloacetate (M00011)
  Leucine biosynthesis, 2-oxoisovalerate => 2-oxoisocaproate (M00432)
  Pyruvate oxidation, pyruvate => acetyl-CoA (M00307)
